Folate metabolism in Methyloversatilis universalis FAM5
Subsystem of AGORA2 Methyloversatilis universalis FAM5, a genome-scale metabolic model of Methyloversatilis universalis FAM5, version 2.01. It holds 31 reactions and 27 genes.
Reactions are grouped by the subsystem they have in other AGORA2 strains.

reaction | equation | compartment | EC | gene rule | PMID
ADCS: 4-amino-4-deoxychorismate synthase | chorismate + L-glutamine -> 4-amino-4-deoxychorismate + L-glutamate | cytoplasm | 2.6.1.85 | 1000565.3.2425_21.peg or 1000565.3.823_22.peg | -
ADCL: 4-aminobenzoate synthase | 4-amino-4-deoxychorismate -> 4-Aminobenzoate + proton + Pyruvate | cytoplasm | 4.1.3.38 | 1000565.3.823_22.peg | -
DHPS: dihydropteroate synthase | 2-Amino-4-hydroxy-6-hydroxymethyl-7,8-dihydropteridine + 4-Aminobenzoate -> Dihydropteroate + Water | cytoplasm | 2.5.1.15 | g.3.peg.2138 | -
DHFS: dihydrofolate synthase | ATP + Dihydropteroate + L-glutamate -> ADP + 7,8-Dihydrofolate + proton + hydrogenphosphate | cytoplasm | 6.3.2.12 | 1000565.3.2502_11_19.peg | -
DHFOR2: dihydrofolate reductase | 7,8-Dihydrofolate + Nicotinamide adenine dinucleotide phosphate <-> Folate + Nicotinamide adenine dinucleotide phosphate - reduced | cytoplasm | 1.5.1.3 | g.3.peg.2487 or g.3.peg.1520 | -
DHFR: Dihydrofolate Reductase | 7,8-Dihydrofolate + proton + Nicotinamide adenine dinucleotide phosphate - reduced <-> Nicotinamide adenine dinucleotide phosphate + 5,6,7,8-Tetrahydrofolate | cytoplasm | 1.5.1.3 | 1000565.3.124_17.peg or 1000565.3.2788_12.peg | -
FPGS: Folylpolyglutamate Synthetase | ATP + 4 L-glutamate + 5,6,7,8-Tetrahydrofolate -> pentaglutamyl folate (THF) + ADP + 3 Water + proton + hydrogenphosphate | cytoplasm | 6.3.2.17 | 1000565.3.peg.2502 | -
FPGS_tm: TetrahydrofolateL-glutamate gamma-ligase (ADP-forming) | ATP + L-glutamate + 5,6,7,8-Tetrahydrofolate -> ADP + proton + hydrogenphosphate + Tetrahydrofolyl-[Glu](2) | cytoplasm | 6.3.2.17 | 1000565.3.2502_11_19.peg | -
FTHFL: Formate-Tetrahydrofolate Ligase | ATP + Formate + 5,6,7,8-Tetrahydrofolate -> 10-Formyltetrahydrofolate + ADP + hydrogenphosphate | cytoplasm | 6.3.2.17 | g.3.peg.3417 | -
FPGS7: Folylpolyglutamate Synthetase (10Fthf) | 10-Formyltetrahydrofolate + ATP + 4 L-glutamate -> 10-formyltetrahydrofolate-[Glu](5) + ADP + 3 Water + proton + hydrogenphosphate | cytoplasm | 6.3.2.17 | g.3.peg.1487 and g.3.peg.1487 | -
MTHFC: Methenyltetrahydrofolate Cyclohydrolase | Water + 5,10-Methenyltetrahydrofolate <-> 10-Formyltetrahydrofolate + proton | cytoplasm | 3.5.4.9 | g.3.peg.3417 or g.3.peg.3555 | -
GLUFORT: Glutamate formiminotransferase (EC 2.1.2.5) @ Glutamate formyltransferase | 5-Formiminotetrahydrofolate + L-glutamate <-> N-Formimidoyl-L-glutamate + proton + 5,6,7,8-Tetrahydrofolate | cytoplasm | 2.1.2.5 | g.3.peg.2748 | -
GLYCL: Glycine Cleavage System | Glycine + Nicotinamide adenine dinucleotide + 5,6,7,8-Tetrahydrofolate -> Carbon dioxide + 5,10-Methylenetetrahydrofolate + Nicotinamide adenine dinucleotide - reduced + Ammonium | cytoplasm | 2.1.2.10 | g.3.peg.1739 | -
METFR: methylenetetrahydrofolate reductase NADPH2 | 5-Methyltetrahydrofolate + Nicotinamide adenine dinucleotide phosphate <-> 2 proton + 5,10-Methylenetetrahydrofolate + Nicotinamide adenine dinucleotide phosphate - reduced | cytoplasm | 1.5.1.20 | g.3.peg.2524 | -
MTHFD: Methylenetetrahydrofolate Dehydrogenase (NADP) | 5,10-Methylenetetrahydrofolate + Nicotinamide adenine dinucleotide phosphate <-> 5,10-Methenyltetrahydrofolate + Nicotinamide adenine dinucleotide phosphate - reduced | cytoplasm | 1.5.1.5 | g.3.peg.3555 | -
FOMETR: aminomethyltransferase | 5-formyltetrahydrofolate(2-) + proton <-> Water + 5,10-Methenyltetrahydrofolate | cytoplasm | - | g.3.peg.1739 | -
DHPS2: dihydropteroate synthase | 4-Aminobenzoate + 6-hydroxymethyl-dihydropterin pyrophosphate -> Dihydropteroate + Diphosphate | cytoplasm | 2.5.1.15 | 1000565.3.peg.334 | -
FOLD3: dihydropteroate synthase | 2-Amino-4-hydroxy-6-hydroxymethyl-7,8-dihydropteridine diphosphate + 4-Aminobenzoate -> Dihydropteroate + Diphosphate | cytoplasm | 2.5.1.15 | 1000565.3.334.peg | -
AKP1: alkaline phosphatase (Dihydroneopterin) | 7,8-dihydroneopterin 3-triphosphate(4-) + 3 Water -> Dihydroneopterin + 2 proton + 3 hydrogenphosphate | cytoplasm | 3.1.3.1 | g.3.peg.2622 or g.3.peg.2267 | -
DHNPA: dihydroneopterin aldolase | Dihydroneopterin -> 2-Amino-4-hydroxy-6-hydroxymethyl-7,8-dihydropteridine + glycolaldehyde | cytoplasm | 4.1.2.25 | 1000565.3.1996_7.peg | -
HPPK: 2-amino-4-hydroxy-6-hydroxymethyldihydropteridine diphosphokinase | 2-Amino-4-hydroxy-6-hydroxymethyl-7,8-dihydropteridine + ATP -> 2-Amino-4-hydroxy-6-hydroxymethyl-7,8-dihydropteridine diphosphate + AMP + proton | cytoplasm | 2.7.6.3 | 1000565.3.358.peg | -
DHNPA2: dihydroneopterin aldolase | Dihydroneopterin -> 6-hydroxymethyl dihydropterin + glycolaldehyde | cytoplasm | 4.1.2.25 | - | -
HPPK2: 6-hydroxymethyl-dihydropterin pyrophosphokinase | 6-hydroxymethyl dihydropterin + ATP -> 6-hydroxymethyl-dihydropterin pyrophosphate + AMP + proton | cytoplasm | 2.7.6.3 | 1000565.3.peg.358 | -
DAPMDH: Meso-diaminopimelate D-dehydrogenase | meso-2,6-Diaminoheptanedioate + Water + Nicotinamide adenine dinucleotide phosphate <-> proton + L-2-Amino-6-oxopimelate + Nicotinamide adenine dinucleotide phosphate - reduced + Ammonium | cytoplasm | 1.4.1.16 | 1000565.3.1799.peg or 1000565.3.3146.peg | -
DNTPPA: Dihydroneopterin triphosphate pyrophosphatase | 7,8-dihydroneopterin 3-triphosphate(4-) + Water -> Dihydroneopterin monophosphate + proton + Diphosphate | cytoplasm | 3.6.1.- | - | -
DNMPPA: Dihydroneopterin monophosphate dephosphorylase | Dihydroneopterin monophosphate + Water -> Dihydroneopterin + hydrogenphosphate | cytoplasm | 3.6.1.- | - | -
FTHFCL: 5-Formethyltetrahydrofolate Cyclo-Ligase | 5-formyltetrahydrofolate(2-) + ATP -> ADP + 5,10-Methenyltetrahydrofolate + hydrogenphosphate | cytoplasm | 6.3.3.2 | g.3.peg.1771 | -
r0120: GTP 7, 8-8, 9-Dihydrolase | GTP + Water -> Formamidopyrimidine nucleoside triphosphate | cytoplasm | 3.5.4.16 | g.3.peg.1400 or g.3.peg.1711 | -
r0775: Formamidopyrimidine Nucleoside Triphosphate 7, 8-8, 9-Dihydrolase | Formamidopyrimidine nucleoside triphosphate + Water -> 2,5-Diaminopyrimidine nucleoside triphosphate + Formate + proton | cytoplasm | 3.5.4.16 | g.3.peg.1400 or g.3.peg.1711 | -
r0777: GTP 7, 8-8, 9-Dihydrolase | 2,5-Diaminopyrimidine nucleoside triphosphate -> 2,5-Diamino-6-(5-triphosphoryl-3,4-trihydroxy-2-oxopentyl)- amino-4-oxopyrimidine | cytoplasm | 3.5.4.16 | g.3.peg.1400 or g.3.peg.1711 | -
r0708: 2-Amino-4-Hydroxy-6- (Erythro-1, 2, 3-Trihydroxypropyl) Dihydropteridine Triphosphate 7, 8-8, 9-Dihydrolase | 7,8-dihydroneopterin 3-triphosphate(4-) + Water -> 2,5-Diamino-6-(5-triphosphoryl-3,4-trihydroxy-2-oxopentyl)- amino-4-oxopyrimidine | cytoplasm | 3.5.4.16 | g.3.peg.1400 or g.3.peg.1711 | -